Path2Models BMID000000142412: genome-scale metabolic model of Singulisphaera acidiphila (strain ATCC BAA-1392 / DSM 18658 / VKM B-2454 / MOB10)
Generated automatically from KEGG and MetaCyc with the SuBliMinaL Toolbox for the Path2Models project (PMID 24180668). The file also holds 1068 placeholder transport steps without genes, one for each metabolite, which are not listed.

The model has 995 reactions, 2078 metabolites and 660 genes. Metabolites by compartment: intracellular 1023, extracellular 1022, biomass 33.
The model assigns no subsystems; reactions are grouped by the KEGG pathway of their KEGG reaction, so a group may be only a fragment of its pathway. Arrows are two-way because the pipeline did not curate directions.

Subsystems (reactions, genes):
- Purine metabolism: 82, 64
- Fatty acid biosynthesis: 45, 25
- Pyrimidine metabolism: 44, 44
- Porphyrin and chlorophyll metabolism: 42, 36
- Arginine and proline metabolism: 38, 36
- Pyruvate metabolism: 36, 43
- Glycolysis / Gluconeogenesis: 35, 37
- Amino sugar and nucleotide sugar metabolism: 35, 41
- Alanine, aspartate and glutamate metabolism: 29, 34
- Phenylalanine, tyrosine and tryptophan biosynthesis: 29, 21
- Carbon fixation pathways in prokaryotes: 28, 43
- Glycine, serine and threonine metabolism: 27, 34
- Citrate cycle (TCA cycle): 26, 28
- Folate biosynthesis: 25, 19
- One carbon pool by folate: 24, 14
- Valine, leucine and isoleucine biosynthesis: 24, 19
- Aminoacyl-tRNA biosynthesis: 24, 27
- Cysteine and methionine metabolism: 23, 23
- Glyoxylate and dicarboxylate metabolism: 22, 22
- Fatty acid degradation: 22, 7
- Methane metabolism: 21, 36
- Pentose phosphate pathway: 20, 24
- Starch and sucrose metabolism: 19, 23
- Valine, leucine and isoleucine degradation: 19, 17
- Propanoate metabolism: 19, 19
- Lipopolysaccharide biosynthesis: 19, 18
- Glycerophospholipid metabolism: 19, 21
- Pantothenate and CoA biosynthesis: 18, 20
- Carbon fixation in photosynthetic organisms: 17, 19
- Galactose metabolism: 16, 20
- Terpenoid backbone biosynthesis: 16, 12
- Tyrosine metabolism: 16, 8
- Chlorocyclohexane and chlorobenzene degradation: 16, 5
- Nicotinate and nicotinamide metabolism: 16, 12
- Reactions with no subsystem: 15, 31
- Tryptophan metabolism: 15, 9
- Nitrogen metabolism: 15, 18
- Biotin metabolism: 15, 19
- Butanoate metabolism: 14, 18
- Fatty acid elongation: 14, 4
- Pentose and glucuronate interconversions: 13, 13
- Ubiquinone and other terpenoid-quinone biosynthesis: 13, 10
- Lysine biosynthesis: 13, 12
- Phenylalanine metabolism: 13, 9
- Fructose and mannose metabolism: 12, 15
- Biosynthesis of unsaturated fatty acids: 12, 19
- Sulfur metabolism: 11, 9
- Histidine metabolism: 10, 11
- Riboflavin metabolism: 10, 6
- Glutathione metabolism: 9, 10
- Glycerolipid metabolism: 9, 10
- Selenocompound metabolism: 9, 12
- Inositol phosphate metabolism: 8, 7
- Benzoate degradation: 8, 9
- Vitamin B6 metabolism: 8, 6
- Lysine degradation: 7, 6
- beta-Alanine metabolism: 7, 5
- Chloroalkane and chloroalkene degradation: 7, 3
- Thiamine metabolism: 7, 9
- Aminobenzoate degradation: 6, 7
- Caffeine metabolism: 6, 2
- C5-Branched dibasic acid metabolism: 6, 12
- Peptidoglycan biosynthesis: 6, 6
- Streptomycin biosynthesis: 6, 13
- Toluene degradation: 6, 4
- Lipoic acid metabolism: 6, 4
- Cyanoamino acid metabolism: 5, 10
- Dioxin degradation: 5, 2
- Fluorobenzoate degradation: 5, 3
- Ascorbate and aldarate metabolism: 4, 6
- Taurine and hypotaurine metabolism: 4, 11
- D-Glutamine and D-glutamate metabolism: 4, 8
- Polyketide sugar unit biosynthesis: 4, 7
- Nitrotoluene degradation: 4, 4
- Glucosinolate biosynthesis: 3, 3
- Isoquinoline alkaloid biosynthesis: 3, 3
- Phosphonate and phosphinate metabolism: 3, 4
- D-Arginine and D-ornithine metabolism: 3, 1
- Arachidonic acid metabolism: 3, 3
- Sphingolipid metabolism: 3, 5
- Carotenoid biosynthesis: 3, 1
- Caprolactam degradation: 3, 4
- Geraniol degradation: 2, 1
- Novobiocin biosynthesis: 2, 3
- Tropane, piperidine and pyridine alkaloid biosynthesis: 2, 2
- Xylene degradation: 2, 2
- D-Alanine metabolism: 2, 3
- Naphthalene degradation: 2, 1
- Limonene and pinene degradation: 2, 1
- Sesquiterpenoid and triterpenoid biosynthesis: 2, 3
- Retinol metabolism: 2, 1
- Synthesis and degradation of ketone bodies: 1, 1
- Atrazine degradation: 1, 6
- Styrene degradation: 1, 1
- Polycyclic aromatic hydrocarbon degradation: 1, 3
- Benzoxazinoid biosynthesis: 1, 1
- Butirosin and neomycin biosynthesis: 1, 3
- Biosynthesis of vancomycin group antibiotics: 1, 3
- Tetracycline biosynthesis: 1, 4
- Aflatoxin biosynthesis: 1, 4
- Linoleic acid metabolism: 1, 1
- Zeatin biosynthesis: 1, 1
- N-Glycan biosynthesis: 1, 5
- Ethylbenzene degradation: 1, 1
- Penicillin and cephalosporin biosynthesis: 1, 1
- Biosynthesis of ansamycins: 1, 3

Biomass reaction BIOMASS_REACTION: glycine + L-tyrosine zwitterion + L-aspartate(1-) + L-lysinium(1+) + L-threonine zwitterion + L-isoleucine zwitterion + L-leucine zwitterion + L-valine zwitterion + L-argininium(1+) + L-asparagine zwitterion + glutamate(1-) + L-glutamine zwitterion + L-proline + L-histidine zwitterion + L-alanine zwitterion + L-serine + L-cysteine zwitterion + L-methionine zwitterion + L-phenylalanine + L-tryptophan zwitterion + AMP + GMP(3-) + CMP + UMP(2-) + dAMP + dGMP(2-) + dCMP(2-) + dTMP + glycogen + ATP => ADP + phosphate + biomass